One subsystem of tyr_ana (SBRG/MetPath), a genome-scale metabolic model of Escherichia coli str. K-12 substr. MG1655: 41 reactions and 15 genes.

1. Acetyl-CoA acyltransferase (hexadecanoyl-CoA), (r)
   3-Oxooctadecanoyl-CoA + CoA <=> Acetyl-CoA + Palmitoyl-CoA (n-C16:0CoA)  (cytosol)
   Genes: fadI [b2342] or fadA [b3845]

2. Acetyl-CoA C-acetyltransferase, EC 2.3.1.9
   2 Acetyl-CoA <=> Acetoacetyl-CoA + CoA  (cytosol)
   Genes: atoB [b2224] or fadI [b2342] or fadA [b3845]

3. 3-hydroxyacyl-CoA dehydrogenase (acetoacetyl-CoA), EC 1.1.1.35
   Acetoacetyl-CoA + H+ + NADH <=> (S)-3-Hydroxybutanoyl-CoA + NAD+  (cytosol)
   Genes: fadB [b3846] or fadJ [b2341]

4. 3-hydroxyacyl-CoA dehydratase (3-hydroxybutanoyl-CoA), EC 4.2.1.150, 4.2.1.17, 4.2.1.55
   (S)-3-Hydroxybutanoyl-CoA <=> Crotonoyl-CoA + H2O  (cytosol)
   Genes: fadB [b3846] or fadJ [b2341]

5. Acyl-CoA dehydrogenase (butanoyl-CoA), EC 1.3.3.6, 1.3.8.1, 1.3.8.7
   Butanoyl-CoA + FAD <=> Crotonoyl-CoA + FADH2  (cytosol)
   Genes: fadE [b0221]

6. Acetyl-CoA C-acyltransferase (butanoyl-CoA) (r), EC 2.3.1.16, 2.3.1.9
   Acetyl-CoA + Butanoyl-CoA <=> 3-Oxohexanoyl-CoA + CoA  (cytosol)
   Genes: fadI [b2342] or fadA [b3845]

7. 3-hydroxyacyl-CoA dehydrogenase (3-oxohexanoyl-CoA), EC 1.1.1.211, 1.1.1.35
   3-Oxohexanoyl-CoA + H+ + NADH <=> (S)-3-Hydroxyhexanoyl-CoA + NAD+  (cytosol)
   Genes: fadB [b3846] or fadJ [b2341]

8. 3-hydroxyacyl-CoA dehydratase (3-hydroxyhexanoyl-CoA), EC 4.2.1.17, 4.2.1.74
   (S)-3-Hydroxyhexanoyl-CoA <=> H2O + Trans-Hex-2-enoyl-CoA  (cytosol)
   Genes: fadB [b3846] or fadJ [b2341]

9. Acyl-CoA dehydrogenase (hexanoyl-CoA), EC 1.3.99.3
   FAD + Hexanoyl-CoA (n-C6:0CoA) <=> FADH2 + Trans-Hex-2-enoyl-CoA  (cytosol)
   Genes: fadE [b0221]

10. Acetyl-CoA C-acyltransferase (hexanoyl-CoA) (r), EC 2.3.1.9
   Acetyl-CoA + Hexanoyl-CoA (n-C6:0CoA) <=> 3-Oxooctanoyl-CoA + CoA  (cytosol)
   Genes: fadI [b2342] or fadA [b3845]

11. 3-hydroxyacyl-CoA dehydrogenase (3-oxooctanoyl-CoA), EC 1.1.1.211, 1.1.1.35
   3-Oxooctanoyl-CoA + H+ + NADH <=> (S)-3-Hydroxyoctanoyl-CoA + NAD+  (cytosol)
   Genes: fadB [b3846] or fadJ [b2341]

12. 3-hydroxyacyl-CoA dehydratase (3-hydroxyoctanoyl-CoA), EC 4.2.1.17, 4.2.1.74
   (S)-3-Hydroxyoctanoyl-CoA <=> H2O + Trans-Oct-2-enoyl-CoA  (cytosol)
   Genes: fadB [b3846] or fadJ [b2341]

13. Acyl-CoA dehydrogenase (octanoyl-CoA), EC 1.3.3.6, 1.3.8.7, 1.3.8.8
   FAD + Octanoyl-CoA (n-C8:0CoA) <=> FADH2 + Trans-Oct-2-enoyl-CoA  (cytosol)
   Genes: fadE [b0221]

14. Acetyl-CoA C-acyltransferase (octanoyl-CoA) (r), EC 2.3.1.16, 2.3.1.9
   Acetyl-CoA + Octanoyl-CoA (n-C8:0CoA) <=> 3-Oxodecanoyl-CoA + CoA  (cytosol)
   Genes: fadI [b2342] or fadA [b3845]

15. 3-hydroxyacyl-CoA dehydrogenase (3-oxodecanoyl-CoA), EC 1.1.1.211, 1.1.1.35
   3-Oxodecanoyl-CoA + H+ + NADH <=> (S)-3-Hydroxydecanoyl-CoA + NAD+  (cytosol)
   Genes: fadB [b3846] or fadJ [b2341]

16. 3-hydroxyacyl-CoA dehydratase (3-hydroxydecanoyl-CoA), EC 4.2.1.17, 4.2.1.74
   (S)-3-Hydroxydecanoyl-CoA <=> Trans-Dec-2-enoyl-CoA + H2O  (cytosol)
   Genes: fadB [b3846] or fadJ [b2341]

17. Acyl-CoA dehydrogenase (decanoyl-CoA), EC 1.3.99.3
   Decanoyl-CoA (n-C10:0CoA) + FAD <=> Trans-Dec-2-enoyl-CoA + FADH2  (cytosol)
   Genes: fadE [b0221]

18. Acetyl-CoA C-acyltransferase (decanoyl-CoA) (r), EC 2.3.1.9
   Acetyl-CoA + Decanoyl-CoA (n-C10:0CoA) <=> 3-Oxododecanoyl-CoA + CoA  (cytosol)
   Genes: fadI [b2342] or fadA [b3845]

19. 3-hydroxyacyl-CoA dehydrogenase (3-oxododecanoyl-CoA), EC 1.1.1.211, 1.1.1.35
   3-Oxododecanoyl-CoA + H+ + NADH <=> (S)-3-Hydroxydodecanoyl-CoA + NAD+  (cytosol)
   Genes: fadB [b3846] or fadJ [b2341]

20. 3-hydroxyacyl-CoA dehydratase (3-hydroxydodecanoyl-CoA), EC 4.2.1.17, 4.2.1.74
   (S)-3-Hydroxydodecanoyl-CoA <=> Trans-Dodec-2-enoyl-CoA + H2O  (cytosol)
   Genes: fadB [b3846] or fadJ [b2341]

21. Acyl-CoA dehydrogenase (dodecanoyl-CoA), EC 1.3.3.6, 1.3.8.7, 1.3.8.8
   Dodecanoyl-CoA (n-C12:0CoA) + FAD <=> Trans-Dodec-2-enoyl-CoA + FADH2  (cytosol)
   Genes: fadE [b0221]

22. Acetyl-CoA C-acyltransferase (dodecanoyl-CoA) (r), EC 2.3.1.16, 2.3.1.9
   Acetyl-CoA + Dodecanoyl-CoA (n-C12:0CoA) <=> 3-Oxotetradecanoyl-CoA + CoA  (cytosol)
   Genes: fadI [b2342] or fadA [b3845]

23. 3-hydroxyacyl-CoA dehydrogenase (3-oxotetradecanoyl-CoA), EC 1.1.1.211, 1.1.1.35
   3-Oxotetradecanoyl-CoA + H+ + NADH <=> (S)-3-Hydroxytetradecanoyl-CoA + NAD+  (cytosol)
   Genes: fadB [b3846] or fadJ [b2341]

24. 3-hydroxyacyl-CoA dehydratase (3-hydroxytetradecanoyl-CoA), EC 4.2.1.17, 4.2.1.74
   (S)-3-Hydroxytetradecanoyl-CoA <=> H2O + Trans-Tetradec-2-enoyl-CoA  (cytosol)
   Genes: fadB [b3846] or fadJ [b2341]

25. Acyl-CoA dehydrogenase (tetradecanoyl-CoA), EC 1.3.3.6, 1.3.8.7, 1.3.8.8
   FAD + Tetradecanoyl-CoA (n-C14:0CoA) <=> FADH2 + Trans-Tetradec-2-enoyl-CoA  (cytosol)
   Genes: fadE [b0221]

26. 3-cis-2-trans-enoyl-CoA isomerase, EC 5.3.3.8
   Tetradecenoyl-CoA (n-C14:1CoA) <=> Trans-Tetradec-2-enoyl-CoA  (cytosol)
   Genes: fadB [b3846]

27. Acetyl-CoA C-acyltransferase (tetradecanoyl-CoA) (r), EC 2.3.1.155, 2.3.1.16, 2.3.1.9
   Acetyl-CoA + Tetradecanoyl-CoA (n-C14:0CoA) <=> 3-Oxohexadecanoyl-CoA + CoA  (cytosol)
   Genes: fadI [b2342] or fadA [b3845]

28. 3-hydroxyacyl-CoA dehydrogenase (3-oxohexadecanoyl-CoA), EC 1.1.1.211, 1.1.1.35
   3-Oxohexadecanoyl-CoA + H+ + NADH <=> (S)-3-Hydroxyhexadecanoyl-CoA + NAD+  (cytosol)
   Genes: fadB [b3846] or fadJ [b2341]

29. 3-hydroxyacyl-CoA dehydratase (3-hydroxyhexadecanoyl-CoA), EC 4.2.1.17, 4.2.1.74
   (S)-3-Hydroxyhexadecanoyl-CoA <=> H2O + Trans-Hexadec-2-enoyl-CoA  (cytosol)
   Genes: fadB [b3846] or fadJ [b2341]

30. Acyl-CoA dehydrogenase (hexadecanoyl-CoA), EC 1.3.3.6, 1.3.8.7, 1.3.8.8
   FAD + Palmitoyl-CoA (n-C16:0CoA) <=> FADH2 + Trans-Hexadec-2-enoyl-CoA  (cytosol)
   Genes: fadE [b0221]

31. 3-cis-2-trans-enoyl-CoA isomerase, EC 5.3.3.8
   Hexadecenoyl-CoA (n-C16:1CoA) <=> Trans-Hexadec-2-enoyl-CoA  (cytosol)
   Genes: fadB [b3846]

32. Acetyl-CoA carboxylase, EC 6.4.1.2
   Acetyl-CoA + ATP + Bicarbonate => ADP + H+ + Malonyl-CoA + Phosphate  (cytosol)
   Genes: accA [b0185] and accD [b2316] and accB [b3255] and accC [b3256]

33. Malonyl-CoA-ACP transacylase, EC 2.3.1.-, 2.3.1.0, 2.3.1.39
   Acyl carrier protein + Malonyl-CoA <=> CoA + Malonyl-[acyl-carrier protein]  (cytosol)
   Genes: acpP [b1094] and fabD [b1092]

34. Beta-ketoacyl-ACP synthase, EC 2.3.1.-, 2.3.1.179, 2.3.1.180
   Acetyl-ACP + H+ + Malonyl-[acyl-carrier protein] => Acyl carrier protein + Acetoacetyl-ACP + CO2  (cytosol)
   Genes: fabB [b2323] or fabF [b1095]

35. Acetyl-CoA ACP transacylase, EC 2.3.1.-, 2.3.1.179, 2.3.1.180
   Acyl carrier protein + Acetyl-CoA <=> Acetyl-ACP + CoA  (cytosol)
   Genes: acpP [b1094] and fabH [b1091]

36. Beta-ketoacyl-ACP synthase (2), EC 2.3.1.180
   Acetyl-CoA + H+ + Malonyl-[acyl-carrier protein] => Acetoacetyl-ACP + CO2 + CoA  (cytosol)
   Genes: fabH [b1091]

37. Malonyl-ACP decarboxylase, EC 2.3.1, 4.1.1.87
   H+ + Malonyl-[acyl-carrier protein] => Acetyl-ACP + CO2  (cytosol)
   Genes: fabB [b2323]

38. Acyl-CoA dehydrogenase (octadecanoyl-CoA)
   FAD + Stearoyl-CoA (n-C18:0CoA) <=> FADH2 + Trans-Octadec-2-enoyl-CoA  (cytosol)
   Genes: fadE [b0221]

39. 3-cis-2-trans-enoyl-CoA isomerase, EC 5.3.3.8
   Octadecenoyl-CoA (n-C18:1CoA) <=> Trans-Octadec-2-enoyl-CoA  (cytosol)
   Genes: fadB [b3846]

40. 3-hydroxyacyl-CoA dehydratase (3-hydroxyoctadecanoyl-CoA), EC 4.2.1.134, 4.2.1.17
   (S)-3-Hydroxyoctadecanoyl-CoA <=> H2O + Trans-Octadec-2-enoyl-CoA  (cytosol)
   Genes: fadB [b3846] or fadJ [b2341]

41. 3-hydroxyacyl-CoA dehydrogenase (3-oxooctadecanoyl-CoA), peroxisomal, EC 1.1.1.35
   3-Oxooctadecanoyl-CoA + H+ + NADH <=> (S)-3-Hydroxyoctadecanoyl-CoA + NAD+  (cytosol)
   Genes: fadB [b3846] or fadJ [b2341]

Subsystem: Membrane Lipid Metabolism